Pantothenate and CoA biosynthesis in Homo sapiens
Subsystem of blankName (saracardoso/Metabolic_Models), a genome-scale metabolic model of Homo sapiens. It holds 19 reactions and 15 genes.

- ATP + pantetheine → ADP + H+ + phosphopantetheine in the mitochondria. MAR04715 (EC 2.7.1.33, 2.7.1.34), encoded by PANK3 or PANK2 or PANK1 or PANK4. PMID 13163064, 15105273, 15659606. Closed in the default model.
- ATP + H+ + phosphopantetheine → dephospho-CoA + PPi in the mitochondria. MAR04734 (EC 2.7.7.3), encoded by COASY. PMID 11923312, 11994049, 13163064, 15893380.
- ATP + dephospho-CoA → ADP + CoA + H+ in the mitochondria. MAR04058 (EC 2.7.1.24), encoded by COASY. PMID 11923312, 11994049, 13163064, 15893380.
- (R)-4-phosphopantothenoyl-cysteine + ADP + H+ ⇌ ATP + N-pantothenoylcysteine in the mitochondria. MAR04731 (EC 2.7.1.33), encoded by PANK3 or PANK2 or PANK1 or PANK4. PMID 10625688, 13630913, 15105273, 15659606, 16040613.
- (R)-4-phosphopantothenoyl-cysteine + H+ → CO2 + phosphopantetheine in the mitochondria. MAR04733 (EC 4.1.1.36), encoded by PPCDC. PMID 11923312, 13630913, 15893380, 4459135, 6061681.
- CoA + H2O → dephospho-CoA + Pi in the lysosome. MAR07731 (EC 3.1.3.2), encoded by ACP2.
- ATP + dephospho-CoA → ADP + CoA + H+ in the cytosol. MAR03871 (EC 2.7.1.24), encoded by COASY. PMID 11923312, 11994049, 13163064, 15893380.
- [ACP] + H2O → apo-[ACP] + H+ + phosphopantetheine in the cytosol. MAR04498 (EC 3.1.4.14), no gene assigned. PMID 220505, 5671058.
- apo-[ACP] + CoA → [ACP] + H+ + PAP in the cytosol. MAR04500 (EC 2.7.8.-), encoded by AASDHPPT. PMID 12815048, 4561013.
- ATP + H+ + phosphopantetheine ⇌ dephospho-CoA + PPi in the cytosol. MAR04727 (EC 2.7.7.3), encoded by COASY. PMID 11923312, 11994049, 13163064, 15893380.
- dephospho-CoA + H2O → AMP + 2 H+ + phosphopantetheine in the cytosol. MAR04732 (EC 3.6.1.9), encoded by ENPP3 or ENPP1. PMID 11579996, 11946484. Closed in the default model.
- H2O + phosphopantetheine → pantetheine + Pi in the cytosol. MAR08792, no gene assigned. Closed in the default model.
- ATP + pantetheine → ADP + H+ + phosphopantetheine in the cytosol. MAR04714 (EC 2.7.1.33, 2.7.1.34), encoded by PANK3 or PANK2 or PANK1 or PANK4. PMID 13163064, 15105273, 15659606. Closed in the default model.
- H2O + pantetheine → cysteamine + pantothenate in the cytosol. MAR04717 (EC 3.5.1.92), encoded by VNN1 or VNN2. PMID 13163064. Closed in the default model.
- ATP + pantothenate → ADP + D-4-phosphopantothenate + H+ in the cytosol. MAR04718 (EC 2.7.1.33), encoded by PANK3 or PANK2 or PANK1 or PANK4. PMID 10625688, 11923312, 13630913, 15105273, 15659606, 15893380, 16040613, 17242360, 2995137, 2999132, 4337331, 7084227.
- CTP + cysteine + D-4-phosphopantothenate → (R)-4-phosphopantothenoyl-cysteine + CMP + H+ + PPi in the cytosol. MAR04723 (EC 6.3.2.5), encoded by PPCS. PMID 11923312, 12906824, 15893380.
- (R)-4-phosphopantothenoyl-cysteine + H+ → CO2 + phosphopantetheine in the cytosol. MAR04725 (EC 4.1.1.36), encoded by PPCDC. PMID 11923312, 13630913, 15893380, 4459135, 6061681.
- (R)-4-phosphopantothenoyl-cysteine + ADP + H+ ⇌ ATP + N-pantothenoylcysteine in the cytosol. MAR04730 (EC 2.7.1.33), encoded by PANK3 or PANK2 or PANK1 or PANK4. PMID 10625688, 13630913, 15105273, 15659606, 16040613.
- H+ + N-pantothenoylcysteine → CO2 + pantetheine in the cytosol. MAR04716 (EC 4.1.1.30), encoded by GCDH or SYCE2. PMID 13163064. Closed in the default model.